Naphthalene degradation in an organism or community that the file does not name
Subsystem of Thioalkalivibrio_SEED_model (Leosair/MetNet), a genome-scale metabolic model of an organism or community that the file does not name. It holds 9 reactions and 6 genes.
The model file names no subsystems; reactions are grouped by the subsystem or pathway that their identifiers have in BiGG, VMH, KEGG or MetaCyc, so a group may be only a fragment of its pathway.

reaction | equation | compartment | EC | gene rule | PMID
rxn04723 | H2O + NAD + 3-Methylsalicylaldehyde <=> NADH + 2 H+ + 3-Methylsalicylate | cytosol_0 | 1.2.1.- | fig.6666666.1085916.peg.3068 | -
rxn04712 | Fumarate + 2-Methylnaphthalene => Naphthyl-2-methyl-succinic acid | cytosol_0 | 4.1.99.- | fig.6666666.1085916.peg.2549 | -
2 naphthylmethanol NAD plus oxidoreductase | NAD + (2-Naphthyl)methanol <=> NADH + H+ + 2-Naphthaldehyde | cytosol_0 | 1.1.1.1 | fig.6666666.1085916.peg.854 or fig.6666666.1085916.peg.2626 or fig.6666666.1085916.peg.1769 | -
rxn04737 | H2O + NAD + 2-Naphthaldehyde <=> NADH + 2 H+ + 2-Naphthoic acid | cytosol_0 | 1.2.1.- | fig.6666666.1085916.peg.3068 | -
salicylaldehyde:NAD+ oxidoreductase | H2O + NAD + Salicylaldehyde <=> NADH + 2 H+ + SALC | cytosol_0 | 1.2.1.-, 1.2.1.65 | fig.6666666.1085916.peg.3068 | -
1 hydroxymethylnaphthalene NAD plus oxidoreductase | NAD + 1-Naphthalenemethanol <=> NADH + H+ + 1-Naphthaldehyde | cytosol_0 | 1.1.1.1 | fig.6666666.1085916.peg.854 or fig.6666666.1085916.peg.2626 or fig.6666666.1085916.peg.1769 | -
rxn04727 | H2O + NAD + 1-Naphthaldehyde <=> NADH + 2 H+ + 1-Naphthoic acid | cytosol_0 | 1.2.1.- | fig.6666666.1085916.peg.3068 | -
rxn04728 | NADH + O2 + H+ + 1-Naphthoic acid <=> NAD + cis-1,2-Dihydroxy-1,2-dihydro-8-carboxynaphthalene | cytosol_0 | 1.14.12.- | fig.6666666.1085916.peg.2749 | -
rxn04744 | H2O + NAD + 4-Hydroxymethylsalicylaldehyde <=> NADH + 2 H+ + 4-Hydroxymethylsalicylate | cytosol_0 | 1.2.1.- | fig.6666666.1085916.peg.3068 | -